De Novo Triacylglycerol Biosynthesis TG(a-21:0/13:0/i-24:0) (SMP0103099, PW104139)

Organism: Mus musculus
Category: Metabolite Pathway / Metabolic
Propagated by homology from SMP0037951

Summary:
A triglyceride (TG, triacylglycerol, TAG, or triacylglyceride) is an ester derived from glycerol and three fatty acids. Triglycerides are the main constituents of body fat in humans and other animals, as well as vegetable fat. They are also present in the blood to enable the bidirectional transference of adipose fat and blood glucose from the liver, and are a major component of human skin oils (Wikipedia). De novo biosynthesis of triglycerides is also known as the phosphatidic acid pathway, and it is mainly associated with the liver and adipose tissue. All membrane-localized enzymes are coloured dark green in the image. First, dihydroxyacetone phosphate (or glycerone phosphate) from glycolysis is used by the cytosolic enzyme glycerol-3-phosphate dehydrogenase [NAD(+)] to synthesize sn-glycerol 3-phosphate. Second, the mitochondrial outer membrane enzyme glycerol-3-phosphate acyltransferase esterifies an acyl-group to the sn-1 position of sn-glycerol 3-phosphate to form 1-acyl-sn-glycerol 3-phosphate (lysophosphatidic acid or LPA). The next three steps are localized to the endoplasmic reticulum membrane. The enzyme 1-acyl-sn-glycerol-3-phosphate acyltransferase converts LPA into phosphatidic acid (1,2-diacyl-sn-glycerol 3-phosphate) by esterifying an acyl-group to the sn-2 position of the glycerol backbone. Next, magnesium-dependent phosphatidate phosphatase catalyzes the conversion of phosphatidic acid into diacylglycerol. Last, the enzyme diacylglycerol O-acyltransferase synthesizes triacylglycerol from diacylglycerol and a fatty acyl-CoA.

Reactions and transport:
1. NADH + Dihydroxyacetone phosphate + Hydrogen Ion => NAD + Glycerol 3-phosphate; catalysed by Glycerol-3-phosphate dehydrogenase [NAD(+)], cytoplasmic (Gpd1)
2. Anteisoheneicosanoyl-CoA + Glycerol 3-phosphate => Coenzyme A + LPA(a-21:0/0:0); catalysed by Glycerol-3-phosphate acyltransferase 1, mitochondrial (Gpam)
3. Transport: LPA(a-21:0/0:0) [Mitochondrial Outer Membrane] => LPA(a-21:0/0:0) [Endoplasmic Reticulum Membrane]
4. Tridecanoyl-CoA + LPA(a-21:0/0:0) => Coenzyme A + PA(a-21:0/13:0); catalysed by 1-acyl-sn-glycerol-3-phosphate acyltransferase beta (Agpat2)
5. PA(a-21:0/13:0) + Water => DG(a-21:0/13:0/0:0) + Phosphate; catalysed by Phosphatidate phosphatase LPIN1 (Lpin1)
6. Isotetracosanoyl-CoA + DG(a-21:0/13:0/0:0) => Coenzyme A + TG(a-21:0/13:0/i-24:0); catalysed by Diacylglycerol O-acyltransferase 1 (Dgat1)

Linked pathways:
Glycolysis via Dihydroxyacetone phosphate

Proteins:
Diacylglycerol O-acyltransferase 1 (Dgat1, Q9Z2A7); Glycerol-3-phosphate acyltransferase 1, mitochondrial (Gpam, Q61586); Phosphatidate phosphatase LPIN1 (Lpin1, Q91ZP3); 1-acyl-sn-glycerol-3-phosphate acyltransferase beta (Agpat2, Q8K3K7); Glycerol-3-phosphate dehydrogenase [NAD(+)], cytoplasmic (Gpd1, P13707)

Metabolites:
Anteisoheneicosanoyl-CoA; Coenzyme A; DG(a-21:0/13:0/0:0); Dihydroxyacetone phosphate; Glycerol 3-phosphate; Hydrogen Ion; Isotetracosanoyl-CoA; LPA(a-21:0/0:0); NAD; NADH; PA(a-21:0/13:0); Phosphate; TG(a-21:0/13:0/i-24:0); Tridecanoyl-CoA; Water

References:
PMID 8944226, PMID 3027100, PMID 3755721, PMID 3015943, PMID 11792863, PMID 11138012, PMID 16141072